Exchange and demand reactions in an organism or community that the file does not name
Subsystem of CP014784 (sDiegoMart/coralme), a genome-scale metabolic model of an organism or community that the file does not name. It holds 243 reactions.

Boundary reactions, extracellular space, both ways: D-Glucose; H2O; H+; Phosphate; Ammonium; Fe3+; Potassium; Magnesium; Mn2+; Co2+; Zinc; CO2; Cu2+; O2; Fe2+; Sulfate; Sodium; Cadmium; Nickel; Nitrogen.
Boundary reactions, extracellular space, closed by default: 2-Phosphoglycolate; 3,4-Dihydroxybenzoate; 3 Hydroxyphenylacetic acid; 3-Methylbutanoic acid; 3-Oxoadipate; 4-Hydroxy-benzyl alcohol; 4-Hydroxybenzoate; Chloride; L-Arabinose; 4-Aminobutanoate; Acetoacetate; Acetaldehyde; N-Acetyl-D-glucosamine; Acetate; Choline; Cis-Aconitate; R Acetoin; Adenosine; Inosine; Adenine; Acetamide; 2-Oxoglutarate; L-Malate; D-Alanine; L-Glutamine; Allantoin; Cys-Gly; Maltose; Maltotriose; Ornithine; Beta-Alanine; Cellobiose; Methanol; Butanesulfonate; Butanesulfonate; Butyrate (n-C4:0); Benzoate; Calcium; 1,5-Diaminopentane; Choline sulfate; Citrate; Succinate; Formate; P-Cresol; L-Carnitine; Cu+; Cyanate; Deoxyadenosine; Decanoate (n-C10:0); Dodecanoate (n-C12:0); 2-Dehydro-3-deoxy-D-gluconate; D-Lactate; Dimethyl sulfide; Dimethyl sulfoxide; Deoxyribose; D-Serine; D-Galacturonate; Hexadecanoate (n-C16:0); Hexadecenoate (n-C16:1); Octadecanoate (n-C18:0); Octadecenoate (n-C18:1); Tetradecanoate (n-C14:0); Ethanolamine; Ethanesulfonate; Ethanol; H2; Fe(III)dicitrate; Ferric 2,3-dihydroxybenzoylserine; Enterochelin; Fe-enterobactin; D-Fructose; Fumarate; Sn-Glycero-3-phosphocholine; Sn-Glycero-3-phospho-1-inositol; Glycerophosphoserine; D-Galactose; D-Galactonate; D-Galactarate; D-Glucosamine; D-Glucarate; D-Glucuronate; Glycerol 3-phosphate; D-Glyceraldehyde; Glycine betaine; Glycerol 2-phosphate; Glycerol; Guanosine; Guanine; Hydrogen sulfide; Protoheme; Hexanesulfonate; L-Homoserine; Hypoxanthine; Hexanoate (n-C6:0); Taurine; Isocitrate; Indole; Myo-Inositol; Isethionic acid; Lactose; L-Cysteate; L-Lactate; Maltoheptaose; Maltohexaose; Maltopentaose; Maltotetraose; D-Mannose 1-phosphate; D-Mannose; Molybdate; Methanesulfonate; NMN; Nitrite; N Ribosylnicotinamide; Nitrate; Nitric oxide; Uridine; Oxaloacetate; Octanoate (n-C8:0); Orotate; Phenylacetic acid; Phthiocerol dimycocerosate A (Mtb); Propionate (n-C3:0); 1-Propanol; Phenylpropanoate; Phosphonate; L-Prolinylglycine; Putrescine; Pyruvate; Urate; Spermidine; Urea; D-Ribose; Salmochelin-S4-Fe-III; Salmochelin-S4; D-Sorbitol; Shikimate; Sulfite; Sulfoacetate; D-tartrate; Toluene; Trehalose; Thiosulfate; Tetradecenoate (n-C14:1); Vanillin; Vanillate; Xanthine; Xanthosine; D-Xylose; Deoxycytidine; Hg2+.
Boundary reactions, extracellular space, closed by default: Tungstate; Selenite; Selenate; (R)-Pantothenate; Cob(I)alamin; Thymidine; Nicotinate; 4-aminobenzoyl-glutamate.
Boundary reactions, extracellular space, leaves the system: L-Leucine; L-Alanine; Glycine; L-Serine; L-Threonine; L-Arginine; L-Lysine; L-Aspartate; L-Phenylalanine; L-Proline; Cytosine; L-Glutamate; Glycolate; L-Histidine; 4-Hydroxyphenylacetate; L-Isoleucine; L-Methionine; L-Tryptophan; L-Tyrosine; L-Valine; Uracil; L-Cysteine; Thiamin; 5'-Deoxyadenosine; 2-heptyl-3-hydroxy-4-quinolone; 4-Amino-4-deoxy-L-arabinose modified core oligosaccharide lipid A; Core oligosaccharide lipid A; 4-Amino-4-deoxy-L-arabinose modified core oligosaccharide lipid A (G. metallireducens, variant 1); Pseudomonas aeruginosa KDO2-lipidA; Phosphoethanolamine KDO(2)-lipid (A); Cold adapted KDO(2)-lipid (A); KDO(2)-lipid (A); Arsenate; Arsenite; Diphosphate; D-Malate; Deoxyinosine; Deoxyuridine; Cytidine; Deoxyguanosine; Oxalate; reduced pyocyanin; 5-methylphenazine-1-carboxylic acid betaine; reduced phenazine-1-carboxylic acid; Glyoxylate; D-Fructose 6-phosphate; D-Glucose 6-phosphate; D-Glucose 1-phosphate; 2-Oxobutanoate; L-Asparagine; Glycogen; D-Gluconate; DAMP; Malonate; D-Mannitol; Itaconate; N-Acetyl-L-glutamate; Salicylate; (R)-3-Hydroxybutanoate; trans-4-Hydroxy-L-proline; Citraconate; L-alanylglycine; gly-pro-L; gly-glu-L; Sucrose.